Ether lipid metabolism in Bacteroidales bacterium 52 46 (metagenomic species pangenome msp_1052)
Subsystem of Gut microbiome atlas model msp_1052, a genome-scale metabolic model of Bacteroidales bacterium 52 46 (metagenomic species pangenome msp_1052). It holds 3 reactions.
The model file names no subsystems; reactions are grouped by the subsystem or pathway that their identifiers have in BiGG, VMH, KEGG or MetaCyc, so a group may be only a fragment of its pathway.

- Acyl-CoA + 1-Alkyl-sn-glycero-3-phosphate -> CoA + 2-Acyl-1-alkyl-sn-glycero-3-phosphate in the cytosol. Acetyl-CoA:1-alkyl-sn-glycero-3-phosphate 2-O-acetyltransferase (EC 2.3.1.51), no gene assigned.
- H2O + Plasmenylethanolamine -> Carboxylic acid + H+ + 1-Alkenylglycerophosphoethanolamine in the cytosol. Plasmenylethanolamine 2-acylhydrolase (EC 3.1.1.4), no gene assigned.
- H2O + 1-Radyl-2-acyl-sn-glycero-3-phosphocholine -> Carboxylic acid + H+ + 1-Alkyl-sn-glycero-3-phosphocholine in the cytosol. Plasmanylcholine 2-acylhydrolase (EC 3.1.1.4), no gene assigned.